AGORA2 Streptococcus agalactiae GB00999: Beta-alanine metabolism
Organism: Streptococcus agalactiae GB00999
7 reactions and 11 genes.

- 4-Aminobutanal + H2O + NAD+ => 4-Aminobutanoate + 2 H+ + NADH in the cytosol. Aminobutyraldehyde Dehydrogenase (EC 1.2.1.-, 1.2.1.19, 1.2.1.3), encoded by WP_000323650.1 or (SAG0378_RS0109665 or WP_000542448.1).
- 4-Aminobutanal + H2O + NADP+ <=> 4-Aminobutanoate + 2 H+ + NADPH in the cytosol. 4-Aminobutyraldehyde:nad[c]+ oxidoreductase (EC 1.2.1.3), encoded by WP_000323650.1.
- beta-Alanyl-CoA <=> H+ + Ammonium + acryloyl-CoA(4-) in the cytosol. beta-Alanyl-CoA cmmonia-lyase, encoded by WP_000164582.1 or SAG0378_RS0109520.
- Anserine + H2O <=> 3-Methylhistidine + beta-alanine in the cytosol. beta-Alanyl-N(pai)-methyl-L-histidine hydrolase, encoded by SAG0378_RS0104395.
- beta-Alanopine + H2O + NAD+ <=> beta-alanine + H+ + NADH + Pyruvate in the cytosol. N-(D-1-carboxyethyl)-beta-alanine:NAD+ oxidoreductase(beta-alanine-forming), encoded by WP_000358401.1 or SAG0378_RS0105525 or QOR44_RS06445 [WP_000166043.1].
- H2O + N-Acetyl-beta-alanine <=> Acetate + beta-alanine in the cytosol. N-Acetyl-beta-alanine amidohydrolase, encoded by SAG0378_RS0108755 or nagA [WP_000170470.1].
- beta-Aminopropion aldehyde + H2O + NAD+ => beta-alanine + 2 H+ + NADH in the cytosol. Beta-Aminopropion Aldehyde:NAD+ Oxidoreductase, encoded by WP_000323650.1.

Genes: WP_000323650.1, SAG0378_RS0109665, WP_000542448.1, WP_000164582.1, SAG0378_RS0109520, SAG0378_RS0104395, WP_000358401.1, SAG0378_RS0105525, QOR44_RS06445, SAG0378_RS0108755, nagA